One subsystem of Path2Models BMID000000141776, a genome-scale metabolic model of Erwinia billingiae (strain Eb661): 6 reactions and 1 gene.
The model assigns no subsystems; reactions are grouped by the KEGG pathway of their KEGG reaction, so a group may be only a fragment of its pathway. Arrows are two-way because the pipeline did not curate directions.

1. 4,5:9,10-diseco-3-hydroxy-5,9,17-trioxoandrosta-1(10),2-diene-4-oate hydrolase ( (2Z,4Z)-2-hydroxyhexa-2,4-dienoate-forming), EC 3.7.1.17
   H2O + 3-Hydroxy-5,9,17-trioxo-4,5:9,10-disecoandrosta-1(10),2-dien-4-oate ⇌ H(+) + 2-Hydroxy-cis-hex-2,4-dienoate + 9,17-dioxo-1,2,3,4,10,19-hexanorandrostan-5-oate  (intracellular)
   KEGG R09883

2. 3,4-Dihydroxy-9,10-secoandrosta-1,3,5(10)-triene-9,17-dione:oxygen 4,5-oxidoreductase (decyclizing), EC 1.13.11.25
   H(+) + 3-Hydroxy-5,9,17-trioxo-4,5:9,10-disecoandrosta-1(10),2-dien-4-oate ⇌ 3,4-dihydroxy-9,10-secoandrosta-1,3,5(10)-triene-9,17-dione + dioxygen  (intracellular)
   KEGG R04597

3. 3-hydroxy-9,10-secoandrosta-1,3,5(10)-triene-9,17-dione,FMNH2:oxygen oxidoreductase, EC 1.14.14.12
   H(+) + H2O + 3,4-dihydroxy-9,10-secoandrosta-1,3,5(10)-triene-9,17-dione + flavin mononucleotide ⇌ FMNH2 + dioxygen + 3-hydroxy-9,10-secoandrosta-1,3,5(10)-triene-9,17-dione  (intracellular)
   KEGG R09819

4. R09885
   3-hydroxy-9,10-secoandrosta-1,3,5(10)-triene-9,17-dione ⇌ 9alpha-hydroxyandrosta-1,4-diene-3,17-dione  (intracellular)
   KEGG R09885

5. androsta-1,4-diene-3,17-dione,NADH:oxygen oxidoreductase (9alpha-hydroxylating), EC 1.14.13.142
   H2O + 9alpha-hydroxyandrosta-1,4-diene-3,17-dione + NAD(+) ⇌ H(+) + NADH(2-) + androsta-1,4-diene-3,17-dione + dioxygen  (intracellular)
   KEGG R09860

6. androstenedione:acceptor Delta1-oxidoreductase, EC 1.3.99.4
   androstenedione + an oxidized electron acceptor ⇌ AH2 + androsta-1,4-diene-3,17-dione  (intracellular)
   Genes: MetaCyc_GHYX_1780_MONOMER
   KEGG R09884

Subsystem: Steroid degradation